One subsystem of CHCC10675 (Chrats-Melkonian/mi_cheese), a genome-scale metabolic model of an organism or community that the file does not name: 4 reactions and 2 genes.
The model file names no subsystems; reactions are grouped by the subsystem or pathway that their identifiers have in BiGG, VMH, KEGG or MetaCyc, so a group may be only a fragment of its pathway.

1. Hydroxymethylpyrimidine kinase (CTP)
   4-Amino-5-hydroxymethyl-2-methylpyrimidine + CTP => 4-Amino-2-methyl-5-phosphomethylpyrimidine + CDP + H+  (cytosol)
   Genes: CHCC10675_ID_45_11

2. Hydroxymethylpyrimidine kinase (UTP)
   4-Amino-5-hydroxymethyl-2-methylpyrimidine + UTP => 4-Amino-2-methyl-5-phosphomethylpyrimidine + H+ + UDP  (cytosol)
   Genes: CHCC10675_ID_45_11

3. Hydroxymethylpyrimidine kinase (GTP)
   4-Amino-5-hydroxymethyl-2-methylpyrimidine + GTP => 4-Amino-2-methyl-5-phosphomethylpyrimidine + GDP + H+  (cytosol)
   Genes: CHCC10675_ID_45_11

4. Phosphopantothenate-cysteine ligase, EC 6.3.2.5
   D-4'-Phosphopantothenate + CTP + L-Cysteine => N-((R)-4-Phosphopantothenoyl)-L-cysteine + CDP + H+ + Phosphate  (cytosol)
   Genes: CHCC10675_ID_27_64

Subsystem: Vitamins and Cofactor Biosynthesis